Path2Models BMID000000142797: Biosynthesis of vancomycin group antibiotics
Organism: Pectobacterium sp. (strain SCC3193)
1 reaction and 1 gene.
The model assigns no subsystems; reactions are grouped by the KEGG pathway of their KEGG reaction, so a group may be only a fragment of its pathway. Arrows are two-way because the pipeline did not curate directions.

- H2O + dTDP-4-dehydro-6-deoxy-alpha-D-glucose <-> dTDP-alpha-D-glucose in the intracellular. dTDPglucose 4,6-hydro-lyase (EC 4.2.1.46), encoded by W5S_4361. KEGG R06513.